Path2Models BMID000000142626: Phenylalanine, tyrosine and tryptophan biosynthesis
Organism: Yersinia enterocolitica subsp. palearctica serotype O:3 (strain DSM 13030 / CIP 106945 / Y11)
31 reactions and 22 genes.
The model assigns no subsystems; reactions are grouped by the KEGG pathway of their KEGG reaction, so a group may be only a fragment of its pathway. Arrows are two-way because the pipeline did not curate directions.

reaction | equation | compartment | EC | gene rule | PMID
L-serine hydro-lyase [adding 1-C-(indol-3-yl)glycerol 3-phosphate; L-tryptophan and glyceraldehyde-3-phosphate-forming] | H2O + D-glyceraldehyde 3-phosphate + L-tryptophan zwitterion <-> L-serine + (1S,2R)-1-C-(indol-3-yl)glycerol 3-phosphate(2-) | intracellular | 4.2.1.20 | trpB or trpA | -
(1S,2R)-1-C-(indol-3-yl)glycerol 3-phosphate D-glyceraldehyde-3-phosphate-lyase | indole + D-glyceraldehyde 3-phosphate <-> (1S,2R)-1-C-(indol-3-yl)glycerol 3-phosphate(2-) | intracellular | 4.1.2.8, 4.2.1.20 | trpA | -
1-(2-Carboxyphenylamino)-1-deoxy-D-ribulose-5-phosphate carboxy-lyase(cyclizing) | H(+) + 1-(2-carboxylatophenylamino)-1-deoxy-D-ribulose 5-phosphate(3-) <-> CO(2) + H2O + (1S,2R)-1-C-(indol-3-yl)glycerol 3-phosphate(2-) | intracellular | 4.1.1.48 | trpCF | -
prephenate hydro-lyase (decarboxylating; phenylpyruvate-forming) | H(+) + prephenate <-> CO(2) + H2O + keto-phenylpyruvate | intracellular | 1.3.1.12, 4.2.1.51, 4.2.1.91 | pheA | -
L-arogenate hydro-lyase (decarboxylating; L-phenylalanine-forming) | H(+) + L-arogenate(1-) <-> CO(2) + H2O + L-phenylalanine | intracellular | 4.2.1.51, 4.2.1.91 | pheA | -
Prephenate:NAD+ oxidoreductase(decarboxylating) | prephenate + NAD(+) <-> NADH(2-) + CO(2) + 3-(4-hydroxyphenyl)pyruvate | intracellular | 1.3.1.12, 1.3.1.43, 1.3.1.52 | tyrA | -
L-tyrosine:2-oxoglutarate aminotransferase | 2-oxoglutarate + L-tyrosine zwitterion <-> 3-(4-hydroxyphenyl)pyruvate + L-glutamate | intracellular | 2.6.1.1, 2.6.1.5, 2.6.1.57, 2.6.1.9 | hisC or Y11_RS10600 or Y11_RS12970 | -
Prephenate:NADP+ oxidoreductase(decarboxylating) | CO(2) + 3-(4-hydroxyphenyl)pyruvate + NADPH <-> NADP(+) + prephenate | intracellular | 1.3.1.13, 1.3.1.43 | tyrA | -
Shikimate:NADP+ 3-oxidoreductase | H(+) + NADPH + 3-Dehydroshikimate <-> NADP(+) + shikimate | intracellular | 1.1.1.25, 1.1.1.282 | Y11_RS02525 or aroE | -
ATP:shikimate 3-phosphotransferase | H(+) + 3-phosphoshikimate + ADP <-> ATP + shikimate | intracellular | 2.7.1.71 | aroL or aroK | -
Shikimate:pyrroloquinoline-quinone 3-oxidoreductase | 3-Dehydroshikimate + pyrroloquinoline quinol(3-) <-> pyrroloquinoline quinone + shikimate | intracellular | 1.1.5.8, 1.1.99.25 | Y11_RS02525 or aroE | -
shikimate:NAD+ 3-oxidoreductase | H(+) + NADH(2-) + 3-Dehydroshikimate <-> shikimate + NAD(+) | intracellular | 1.1.1.-, 1.1.1.25, 1.1.1.282 | Y11_RS02525 or aroE | -
L-phenylalanine:NAD+ oxidoreductase (deaminating) | H2O + NAD(+) + L-phenylalanine <-> H(+) + NADH(2-) + NH4(+) + keto-phenylpyruvate | intracellular | 1.4.1.20, 1.4.1.9 | hisC or Y11_RS10600 or Y11_RS12970 | -
chorismate pyruvate-lyase (amino-accepting; anthranilate-forming) | H(+) + anthranilate + H2O + pyruvate <-> NH4(+) + chorismate(2-) | intracellular | 4.1.3.27 | Y11_RS04970 or Y11_RS04975 | -
5-O-(1-Carboxyvinyl)-3-phosphoshikimate phosphate-lyase (chorismate-forming) | chorismate(2-) + phosphate <-> 5-O-(1-carboxylatovinyl)-3-phosphonatoshikimate | intracellular | 4.2.3.5 | aroC | -
Phosphoenolpyruvate:3-phosphoshikimate 5-O-(1-carboxyvinyl)-transferase | 3-phosphoshikimate + phosphoenolpyruvate <-> 5-O-(1-carboxylatovinyl)-3-phosphonatoshikimate + phosphate | intracellular | 2.5.1.19 | aroA | -
Chorismate pyruvate-lyase (amino-accepting) | H(+) + anthranilate + pyruvate + L-glutamate <-> chorismate(2-) + L-glutamine zwitterion | intracellular | 4.1.3.27 | Y11_RS04970 or Y11_RS04975 | -
Chorismate pyruvatemutase | chorismate(2-) <-> prephenate | intracellular | 5.4.99.5 | pheA or tyrA | -
L-arogenate:2-oxoglutarate aminotransferase | oxaloacetate + L-arogenate(1-) <-> L-aspartate(1-) + prephenate | intracellular | 2.6.1.57, 2.6.1.78 | Y11_RS12970 | -
L-arogenate:2-oxoglutarate aminotransferase | 2-oxoglutarate + L-arogenate(1-) <-> prephenate + L-glutamate | intracellular | 2.6.1.79 | Y11_RS12970 | -
L-Phenylalanine:2-oxoglutarate aminotransferase | 2-oxoglutarate + L-phenylalanine <-> keto-phenylpyruvate + L-glutamate | intracellular | 2.6.1.1, 2.6.1.24, 2.6.1.42, 2.6.1.5, 2.6.1.57, 2.6.1.58, 2.6.1.60, 2.6.1.7, 2.6.1.9 | Y11_RS12970 or hisC or Y11_RS10600 | -
L-Phenylalanine:oxygen oxidoreductase (deaminating) | H2O + dioxygen + L-phenylalanine <-> NH4(+) + keto-phenylpyruvate + hydrogen peroxide | intracellular | 1.4.3.2 | hisC or Y11_RS10600 or Y11_RS12970 | -
L-Tyrosine:oxygen oxidoreductase (deaminating) | H(+) + H2O + dioxygen + L-tyrosine zwitterion <-> H(+) + NH4(+) + 3-(4-hydroxyphenyl)pyruvate + hydrogen peroxide | intracellular | 1.4.3.2 | hisC or Y11_RS10600 or Y11_RS12970 | -
L-tyrosine:pyruvate aminotransferase | pyruvate + L-tyrosine zwitterion <-> 3-(4-hydroxyphenyl)pyruvate + L-alanine zwitterion | intracellular | 2.6.1.58 | hisC or Y11_RS10600 or Y11_RS12970 | -
L-phenylalanine:pyruvate aminotransferase | pyruvate + L-phenylalanine <-> keto-phenylpyruvate + L-alanine zwitterion | intracellular | 2.6.1.58 | hisC or Y11_RS10600 or Y11_RS12970 | -
L-serine hydro-lyase (adding indole; L-tryptophan-forming) | H2O + L-tryptophan zwitterion <-> indole + L-serine | intracellular | 4.2.1.122, 4.2.1.20 | trpB or trpA | -
Phosphoenolpyruvate:D-erythrose-4-phosphate C-(1-carboxyvinyl)transferase (phosphate hydrolysing, 2-carboxy-2-oxoethyl-forming) | H2O + D-erythrose 4-phosphate(2-) + phosphoenolpyruvate <-> 7-phospho-2-dehydro-3-deoxy-D-arabino-heptonate + phosphate | intracellular | 2.5.1.54, 4.1.2.15 | Y11_RS03735 or aroG or Y11_RS10355 | -
2-Dehydro-3-deoxy-D-arabino-heptonate 7-phosphate phosphate-lyase (cyclyzing) | (-)-3-dehydroquinate + phosphate <-> 7-phospho-2-dehydro-3-deoxy-D-arabino-heptonate | intracellular | 4.2.3.4, 4.6.1.3 | aroB | -
N-(5-Phospho-D-ribosyl)anthranilate:pyrophosphate phosphoribosyl-transferase | anthranilate + 5-phosphoribosyl diphosphate <-> diphosphate(3-) + N-(5-phosphonato-beta-D-ribosyl)anthranilate | intracellular | 2.4.2.18 | trpD | -
N-(5-Phospho-beta-D-ribosyl)anthranilate ketol-isomerase | N-(5-phosphonato-beta-D-ribosyl)anthranilate <-> 1-(2-carboxylatophenylamino)-1-deoxy-D-ribulose 5-phosphate(3-) | intracellular | 5.3.1.24 | trpCF | -
3-Dehydroquinate hydro-lyase | H2O + 3-Dehydroshikimate <-> (-)-3-dehydroquinate | intracellular | 4.2.1.10 | aroQ | -